SRR9222442.asm1 (Gibbons-Lab/2021_microbiome_course_data): Sterol Biosynthesis
Organism: an organism or community that the file does not name
4 reactions and 1 gene.
The model file names no subsystems; reactions are grouped by the subsystem or pathway that their identifiers have in BiGG, VMH, KEGG or MetaCyc, so a group may be only a fragment of its pathway.

reaction | equation | compartment | EC | gene rule | PMID
HMGCOAR: Hydroxymethylglutaryl CoA reductase | CoA + R Mevalonate + 2 NADP+ <=> 2 H+ + Hydroxymethylglutaryl CoA + 2 NADPH | cytosol | 1.1.1.34 | - | -
MEVK1: Mevalonate kinase  atp | ATP + R Mevalonate => R 5 Phosphomevalonate + ADP + H+ | cytosol | 2.7.1.36 | k141_299_135 | -
PMEVK: Phosphomevalonate kinase | R 5 Phosphomevalonate + ATP => R 5 Diphosphomevalonate + ADP | cytosol | 2.7.4.2 | - | -
DPMVD: Diphosphomevalonate decarboxylase | R 5 Diphosphomevalonate + ATP => ADP + CO2 + Isopentenyl diphosphate + Phosphate | cytosol | 4.1.1.33 | - | -